One subsystem of blankName (saracardoso/Metabolic_Models), a genome-scale metabolic model of Homo sapiens: 37 reactions and 37 genes.

- 1-pyrroline-5-carboxylate + 2 H2O + NAD+ => glutamate + H+ + NADH in the mitochondria. MAR03822 (EC 1.5.1.12), encoded by ALDH4A1. Closed in the default model.
- AKG + 2 H+ + NADH + NH3 <=> glutamate + H2O + NAD+ in the mitochondria. MAR03802 (EC 1.4.1.3), encoded by GLUD1 or GLUD2. PMID 11254391, 3377777.
- AKG + 2 H+ + NADPH + NH3 <=> glutamate + H2O + NADP+ in the mitochondria. MAR03804 (EC 1.4.1.3), encoded by GLUD1 or GLUD2. PMID 11254391, 3377777.
- AKG + aspartate <=> glutamate + OAA in the mitochondria. MAR03827 (EC 2.6.1.1), encoded by GOT2. PMID 3207426, 7499788, 7719646.
- AKG + alanine <=> glutamate + pyruvate in the mitochondria. MAR04109 (EC 2.6.1.2), encoded by GPT2. PMID 15663181, 2088925, 454616.
- 4-aminobutyrate + AKG <=> glutamate + succinate semialdehyde in the mitochondria. MAR04693 (EC 2.6.1.19), encoded by ABAT.
- H2O + NADP+ + succinate semialdehyde => 2 H+ + NADPH + succinate in the mitochondria. MAR04287 (EC 1.2.1.16), encoded by LDHA. PMID 4066712, 7814412.
- H2O + NAD+ + succinate semialdehyde => 2 H+ + NADH + succinate in the mitochondria. MAR04285 (EC 1.2.1.24, 1.2.1.16), encoded by ALDH5A1 or KIAA0319. PMID 3190233, 656447, 7616245, 7814412.
- H+ + NADH + succinate semialdehyde => NAD+ + 4-Hydroxy-Butyrate in the mitochondria. Formation of 4-Hydroxy-Butyrate (EC 2.3.1.9), no gene assigned. PMID 9553943, 3126356.
- glutamine + pyruvate => 2-oxoglutaramate + alanine in the mitochondria. MAR04197 (EC 2.6.1.15, 2.6.1.63), encoded by AADAT or KYAT3. PMID 12850267, 1296212, 3003500, 4762917, 4797019, 4822504, 5059882.
- 2-oxoglutaramate + H2O => AKG + H+ + NH3 in the mitochondria. MAR04115 (EC 3.5.1.3), encoded by NIT2. PMID 3003502, 319948, 4436326, 5114531, 894284.
- 3-sulfinoalanine + AKG + H+ => 3-sulfinylpyruvic acid + glutamate in the mitochondria. MAR03865 (EC 2.6.1.1, 2.6.1.7), encoded by GOT2.
- AKG + tyrosine => 4-hydroxyphenylpyruvate + glutamate in the mitochondria. MAR06780 (EC 2.6.1.5, 2.6.1.57, 2.6.1.1), encoded by GOT2 or TAT.
- asparagine + H2O => aspartate + H+ + NH3 in the mitochondria. MAR03862 (EC 3.4.19.5), encoded by ASRGL1 or ASPG. Closed in the default model.
- acetyl-CoA + aspartate => CoA + H+ + N-acetyl-L-aspartate in the mitochondria. MAR08626, encoded by ASPNAT. Closed in the default model.
- GSSG + H+ + NADPH => 2 GSH + NADP+ in the mitochondria. MAR03870 (EC 1.8.1.7), encoded by GSR. PMID 10708558, 10781871, 1154381, 12821209, 237922, 3003504, 31912, 4380255, 6170346, 8981046, 9621574.
- 2 ATP + CO2 + H2O + NH3 => 2 ADP + carbamoyl-phosphate + 2 H+ + Pi in the mitochondria. MAR03873 (EC 6.3.4.16), encoded by CPS1. PMID 15897806, 175068, 2893372, 3886433, 4347313, 7248316. Closed in the default model.
- 2 ATP + HCO3- + NH3 => 2 ADP + carbamoyl-phosphate + H+ + Pi in the mitochondria. MAR08654 (EC 6.3.4.16), encoded by CPS1. Closed in the default model.
- glutamine + H2O => glutamate + H+ + NH3 in the mitochondria. MAR03892 (EC 3.5.1.2, 3.5.1.38), encoded by GLS. PMID 11015561, 11130979, 17267261, 6704422.
- GSSG + H+ + NADPH => 2 GSH + NADP+ in the cytosol. MAR04118 (EC 1.8.1.7), encoded by GSR. PMID 10708558, 10781871, 1154381, 12821209, 237922, 3003504, 31912, 4380255, 6170346, 8981046, 9621574.
- H2O + N-acetyl-L-asparagine => acetate + asparagine in the cytosol. MAR06969 (EC 3.5.1.15), encoded by ASPA or ACY3. PMID 10837925, 8252036. Closed in the default model.
- asparagine + H2O => aspartate + H+ + NH3 in the cytosol. MAR04172 (EC 3.5.1.1, 3.5.1.38), encoded by ASRGL1 or ASPG. PMID 4311065, 4894450. Closed in the default model.
- aspartate + ATP + citrulline => AMP + argininosuccinate + H+ + PPi in the cytosol. MAR03811 (EC 6.3.4.5), encoded by ASS1. PMID 12055339, 518841, 6194510, 650761, 652976, 7776957. Closed in the default model.
- arginine + fumarate <=> argininosuccinate in the cytosol. MAR03813 (EC 4.3.2.1), encoded by ASL or CRCP. PMID 11092456, 12055339.
- AKG + aspartate <=> glutamate + OAA in the cytosol. MAR03829 (EC 2.6.1.1), encoded by GOT1 or GOT1L1. PMID 3207426, 7499788, 7719646.
- ATP + glutamate + NH3 => ADP + glutamine + Pi in the cytosol. MAR03890 (EC 6.3.1.2), encoded by GLUL or LGSN. PMID 11080211, 1356223, 14583610, 16213501, 7595668, 8838581, 9053810. Closed in the default model.
- glutamine + H2O => glutamate + H+ + NH3 in the cytosol. MAR09802 (EC 3.5.1.2, 3.5.1.38), encoded by GLS2. PMID 11015561, 11130979, 17267261, 6704422. Closed in the default model.
- glutamate + H+ => 4-aminobutyrate + CO2 in the cytosol. MAR04690 (EC 4.1.1.15), encoded by GAD1 or GAD2. Closed in the default model.
- (S)-2-aminobutanoate + AKG <=> 2-oxobutyrate + glutamate in the cytosol. MAR06970 (EC 2.6.1.2), encoded by GPT. PMID 6820415.
- aspartate + ATP + glutamine + H2O => AMP + asparagine + glutamate + H+ + PPi in the cytosol. MAR03903 (EC 6.3.5.4), encoded by ASNS. PMID 4216348.
- glutamine + pyruvate => 2-oxoglutaramate + alanine in the cytosol. MAR04196 (EC 2.6.1.15, 2.6.1.63), encoded by KYAT1. PMID 12850267, 1296212, 3003500, 4762917, 4797019, 4822504, 5059882.
- 2-oxoglutaramate + H2O => AKG + H+ + NH3 in the cytosol. MAR04114 (EC 3.5.1.3), encoded by NIT2. PMID 3003502, 319948, 4436326, 5114531, 894284.
- AKG + alanine => glutamate + pyruvate in the cytosol. MAR03899 (EC 2.6.1.2), encoded by GPT. PMID 15663181, 2088925, 454616. Closed in the default model.
- aspartate => fumarate + H+ + NH3 in the cytosol. MAR03831 (EC 4.3.1.1), encoded by FH.
- D-aspartate + H2O + O2 => H+ + H2O2 + NH3 + OAA in the peroxisome. MAR07641 (EC 1.4.3.1), encoded by DDO.
- D-alanine => alanine in the cytosol. MAR07642, encoded by PLPBP. Closed in the default model.
- H2O + N-acetyl-L-aspartate => acetate + aspartate in the cytosol. MAR08628 (EC 3.5.1.15), encoded by ASPA or ACY3. Closed in the default model.

Subsystem: Alanine, aspartate and glutamate metabolism